Transport, ABC system in an organism or community that the file does not name
Subsystem of SRR9220240.asm1 (Gibbons-Lab/2021_microbiome_course_data), a genome-scale metabolic model of an organism or community that the file does not name. It holds 22 reactions and 23 genes.
The model file names no subsystems; reactions are grouped by the subsystem or pathway that their identifiers have in BiGG, VMH, KEGG or MetaCyc, so a group may be only a fragment of its pathway.

reaction | equation | compartment | EC | gene rule | PMID
4ABUTabcpp: GABA transport via ABC system  periplasm | 4-Aminobutanoate [periplasm] + ATP [cytosol] + H2O [cytosol] → 4-Aminobutanoate [cytosol] + ADP [cytosol] + H+ [cytosol] + Phosphate [cytosol] | several | - | k141_1864_23 and k141_410_99 and k141_629_32 | -
ALAGLUabcpp: L Alaninylglutamate  LalaLglu  transport via ABC system  periplasm | L-alanine-L-glutamate [periplasm] + ATP [cytosol] + H2O [cytosol] → L-alanine-L-glutamate [cytosol] + ADP [cytosol] + H+ [cytosol] + Phosphate [cytosol] | several | - | k141_409_148 and k141_409_149 and k141_409_150 and k141_409_151 and k141_409_152 | -
ALAHISabcpp: L Alaninylhistidine  Ala His  transport via ABC system  periplasm | L alaninylhistidine [periplasm] + ATP [cytosol] + H2O [cytosol] → ADP [cytosol] + L alaninylhistidine [cytosol] + H+ [cytosol] + Phosphate [cytosol] | several | - | k141_409_148 and k141_409_149 and k141_409_150 and k141_409_151 and k141_409_152 | -
ALALEUabcpp: L Alaninylleucine  Ala Leu  transport via ABC system  periplasm | L alaninylleucine [periplasm] + ATP [cytosol] + H2O [cytosol] → ADP [cytosol] + L alaninylleucine [cytosol] + H+ [cytosol] + Phosphate [cytosol] | several | - | k141_409_148 and k141_409_149 and k141_409_150 and k141_409_151 and k141_409_152 | -
ALATHRabcpp: L Alaninylthreonine  Ala thr  transport via ABC system  periplasm | L alaninylthreonine [periplasm] + ATP [cytosol] + H2O [cytosol] → ADP [cytosol] + L alaninylthreonine [cytosol] + H+ [cytosol] + Phosphate [cytosol] | several | - | k141_409_148 and k141_409_149 and k141_409_150 and k141_409_151 and k141_409_152 | -
ALATRPabcpp: L Alaninyltryptophan  Ala Trp  transport via ABC system  periplasm | L alaninyltryptophan [periplasm] + ATP [cytosol] + H2O [cytosol] → ADP [cytosol] + L alaninyltryptophan [cytosol] + H+ [cytosol] + Phosphate [cytosol] | several | - | k141_409_148 and k141_409_149 and k141_409_150 and k141_409_151 and k141_409_152 | -
CARNabcpp: Carnosine transport via ABC system  periplasm | ATP [cytosol] + L-Carnosine [periplasm] + H2O [cytosol] → ADP [cytosol] + L-Carnosine [cytosol] + H+ [cytosol] + Phosphate [cytosol] | several | - | k141_409_148 and k141_409_149 and k141_409_150 and k141_409_151 and k141_409_152 | -
DVALabcpp: D valine transport via ABC system  periplasm | ATP [cytosol] + H2O [cytosol] + D Valine [periplasm] → ADP [cytosol] + H+ [cytosol] + Phosphate [cytosol] + D Valine [cytosol] | several | - | k141_929_76 and k141_929_79 and k141_929_80 and k141_929_81 and k141_929_82 | -
GLYGLNabcpp: L Glycinylglutamine  Gly Gln  transport via ABC system  periplasm | ATP [cytosol] + L glycinylglutamine [periplasm] + H2O [cytosol] → ADP [cytosol] + L glycinylglutamine [cytosol] + H+ [cytosol] + Phosphate [cytosol] | several | - | k141_409_148 and k141_409_149 and k141_409_150 and k141_409_151 and k141_409_152 | -
GLYGLUabcpp: L Glycinylglutamate  Gly Glu  transport via ABC system  periplasm | ATP [cytosol] + L glycinylglutamate [periplasm] + H2O [cytosol] → ADP [cytosol] + L glycinylglutamate [cytosol] + H+ [cytosol] + Phosphate [cytosol] | several | - | k141_409_148 and k141_409_149 and k141_409_150 and k141_409_151 and k141_409_152 | -
GLYGLYabcpp: L Glycinilglycine  Gly Gly  transport via ABC system  periplasm | ATP [cytosol] + Glycylglycine [periplasm] + H2O [cytosol] → ADP [cytosol] + Glycylglycine [cytosol] + H+ [cytosol] + Phosphate [cytosol] | several | - | k141_409_148 and k141_409_149 and k141_409_150 and k141_409_151 and k141_409_152 | -
GLYMETabcpp: L Glycinylmethionine  Gly Met  transport via ABC system  periplasm | ATP [cytosol] + L Glycinylmethionine [periplasm] + H2O [cytosol] → ADP [cytosol] + L Glycinylmethionine [cytosol] + H+ [cytosol] + Phosphate [cytosol] | several | - | k141_409_148 and k141_409_149 and k141_409_150 and k141_409_151 and k141_409_152 | -
GLYPHEabcpp: L Glycinilphenylalanin  Gly Phe  transport via ABC system  periplasm | ATP [cytosol] + Glycylphenylalanine [periplasm] + H2O [cytosol] → ADP [cytosol] + Glycylphenylalanine [cytosol] + H+ [cytosol] + Phosphate [cytosol] | several | - | k141_409_148 and k141_409_149 and k141_409_150 and k141_409_151 and k141_409_152 | -
GLYSERabcpp: L Glycinylserine  Gly Ser  transport via ABC system  periplasm | ATP [cytosol] + L glycinylserine [periplasm] + H2O [cytosol] → ADP [cytosol] + L glycinylserine [cytosol] + H+ [cytosol] + Phosphate [cytosol] | several | - | k141_409_148 and k141_409_149 and k141_409_150 and k141_409_151 and k141_409_152 | -
HISGLYabcpp: L Histidinylglycine  His Gly  transport via ABC system  periplasm | ATP [cytosol] + H2O [cytosol] + L histidinylglycine [periplasm] → ADP [cytosol] + H+ [cytosol] + L histidinylglycine [cytosol] + Phosphate [cytosol] | several | - | k141_409_148 and k141_409_149 and k141_409_150 and k141_409_151 and k141_409_152 | -
HISHISabcpp: L Histidinylhistidine  His His  transport via ABC system  periplasm | ATP [cytosol] + H2O [cytosol] + L histidinylhistidine [periplasm] → ADP [cytosol] + H+ [cytosol] + L histidinylhistidine [cytosol] + Phosphate [cytosol] | several | - | k141_409_148 and k141_409_149 and k141_409_150 and k141_409_151 and k141_409_152 | -
LEULEUabcpp: L leucylleucine  leuleu  transport via ABC system  periplasm | ATP [cytosol] + H2O [cytosol] + Leucylleucine [periplasm] → ADP [cytosol] + H+ [cytosol] + Leucylleucine [cytosol] + Phosphate [cytosol] | several | - | k141_409_148 and k141_409_149 and k141_409_150 and k141_409_151 and k141_409_152 | -
PACALtabcpp: Phenylacetaldehyde transport via ABC system  periplasm | ATP [cytosol] + H2O [cytosol] + Phenylacetaldehyde [periplasm] → ADP [cytosol] + H+ [cytosol] + Phenylacetaldehyde [cytosol] + Phosphate [cytosol] | several | - | k141_1497_47 | -
PEAtabcpp: Phenyl ethylamine transport via ABC system  periplasm | ATP [cytosol] + H2O [cytosol] + Phenethylamine [periplasm] → ADP [cytosol] + H+ [cytosol] + Phenethylamine [cytosol] + Phosphate [cytosol] | several | - | k141_1497_47 | -
SHEME2abcpp: Siroheme transport via ABC system  periplasm to cytosol | ATP [cytosol] + H2O [cytosol] + Siroheme [periplasm] → ADP [cytosol] + H+ [cytosol] + Phosphate [cytosol] + Siroheme [cytosol] | several | - | k141_929_13 and k141_929_14 and k141_929_18 | -
UREAabcpp: Urea transport via ABC system (periplasm) | ATP [cytosol] + H2O [cytosol] + Urea [periplasm] → ADP [cytosol] + H+ [cytosol] + Phosphate [cytosol] + Urea [cytosol] | several | - | k141_929_79 and k141_929_81 and k141_929_82 | -
pentso3abcpp: Pentanesulfonate transport via ABC system  periplasm | ATP [cytosol] + H2O [cytosol] + Pentanesulfonate [periplasm] → ADP [cytosol] + H+ [cytosol] + Pentanesulfonate [cytosol] + Phosphate [cytosol] | several | - | (k141_2020_178 and k141_2020_179 and k141_2020_180) or (k141_412_72 and k141_412_74 and k141_412_75) | -

Genes: k141_1864_23, k141_410_99, k141_629_32, k141_409_148, k141_409_149, k141_409_150, k141_409_151, k141_409_152, k141_929_76, k141_929_79, k141_929_80, k141_929_81, k141_929_82, k141_1497_47, k141_929_13, k141_929_14, k141_929_18, k141_2020_178, k141_2020_179, k141_2020_180, k141_412_72, k141_412_74, k141_412_75